One subsystem of Path2Models BMID000000140785, a genome-scale metabolic model of Methylotenera mobilis (strain JLW8 / ATCC BAA-1282 / DSM 17540): 1 reaction and 1 gene.
The model assigns no subsystems; reactions are grouped by the KEGG pathway of their KEGG reaction, so a group may be only a fragment of its pathway. Arrows are two-way because the pipeline did not curate directions.

1. sedoheptulose-7-phosphate:D-glyceraldehyde-3-phosphate glycolaldehydetransferase, EC 2.2.1.-, 2.2.1.1
   sedoheptulose 7-phosphate(2-) + 1-deoxy-1-imino-D-erythrose 4-phosphate <-> 3-amino-3-deoxy-D-fructose 6-phosphate + D-ribose 5-phosphate  (intracellular)
   Genes: Mmol_1980

Subsystem: Biosynthesis of ansamycins